Glycine, serine and threonine metabolism in an organism or community that the file does not name
Subsystem of model_spneumoniaeR6 (BioSystemsUM/BioISO), a genome-scale metabolic model of an organism or community that the file does not name. It holds 11 reactions and 15 genes.

1. ATP+L-Aspartate=>ADP+4-Phospho-L-aspartate, EC 2.7.2.4
   L-Aspartate + ATP -> 4-Phospho-L-aspartate + ADP  (cytoplasmic)
   Genes: lysC
   KEGG R00480

2. 4-Phospho-L-aspartate+NADPH+H+=>L-Aspartate4-semialdehyde+Orthophosphate+NADP+, EC 1.2.1.11
   H+ + 4-Phospho-L-aspartate + NADPH -> NADP+ + L-Aspartate 4-semialdehyde + Orthophosphate  (cytoplasmic)
   Genes: asd
   KEGG R02291

3. L-Aspartate4-semialdehyde+NADPH+H+=>L-Homoserine+NADP+, EC 1.1.1.3
   H+ + L-Aspartate 4-semialdehyde + NADPH -> L-Homoserine + NADP+  (cytoplasmic)
   Genes: hom
   KEGG R01775

4. ATP+L-Homoserine=>ADP+O-Phospho-L-homoserine, EC 2.7.1.39
   L-Homoserine + ATP -> O-Phospho-L-homoserine + ADP  (cytoplasmic)
   Genes: thrB
   KEGG R01771

5. O-Phospho-L-homoserine+H2O=>L-Threonine+Orthophosphate, EC 4.2.3.1
   H2O + O-Phospho-L-homoserine -> Orthophosphate + L-Threonine  (cytoplasmic)
   Genes: thrC
   KEGG R01466

6. L-Threonine=>2-Oxobutanoate+NH3, EC 4.3.1.19
   L-Threonine -> NH3 + 2-Oxobutanoate  (cytoplasmic)
   Genes: ilvA
   KEGG R00996

7. L-Aspartate4-semialdehyde+NADH+H+=>L-Homoserine+NAD+, EC 1.1.1.3
   NADH + H+ + L-Aspartate 4-semialdehyde -> L-Homoserine + NAD+  (cytoplasmic)
   Genes: hom
   KEGG R01773

8. 5,10-Methylenetetrahydrofolate+Glycine+H2O=>Tetrahydrofolate+L-Serine, EC 2.1.2.1
   H2O + 5,10-Methylenetetrahydrofolate + Glycine -> Tetrahydrofolate + L-Serine  (cytoplasmic)
   Genes: glyA
   KEGG R00945

9. L-Serine=>Pyruvate+NH3, EC 4.3.1.17, 4.3.1.19
   L-Serine -> NH3 + Pyruvate  (cytoplasmic)
   Genes: spr0404 or spr0410 or sdaB or sdaA or ilvA
   KEGG R00220

10. L-Serine+Indoleglycerolphosphate=>L-Tryptophan+D-Glyceraldehyde3-phosphate+H2O, EC 4.2.1.20
   Indoleglycerol phosphate + L-Serine -> H2O + L-Tryptophan + D-Glyceraldehyde 3-phosphate  (cytoplasmic)
   Genes: (trpA and trpB) or trpB
   KEGG R02722

11. 2-Phospho-D-glycerate<=>3-Phospho-D-glycerate, EC 5.4.2.1
   2-Phospho-D-glycerate <-> 3-Phospho-D-glycerate  (cytoplasmic)
   Genes: gpmB or gpmB or gpmA
   KEGG R01518